One subsystem of Path2Models BMID000000141592, a genome-scale metabolic model of Ramlibacter tataouinensis (strain ATCC BAA-407 / DSM 14655 / LMG 21543 / TTB310): 32 reactions and 43 genes.
The model assigns no subsystems; reactions are grouped by the KEGG pathway of their KEGG reaction, so a group may be only a fragment of its pathway. Arrows are two-way because the pipeline did not curate directions.

1. L-serine hydro-lyase [adding 1-C-(indol-3-yl)glycerol 3-phosphate; L-tryptophan and glyceraldehyde-3-phosphate-forming], EC 4.2.1.20
   H2O + D-glyceraldehyde 3-phosphate + L-tryptophan zwitterion <-> L-serine + (1S,2R)-1-C-(indol-3-yl)glycerol 3-phosphate(2-)  (intracellular)
   Genes: Rta_28220 or Rta_28230 or MetaCyc_GHCU_2896_MONOMER

2. (1S,2R)-1-C-(indol-3-yl)glycerol 3-phosphate D-glyceraldehyde-3-phosphate-lyase, EC 4.1.2.8, 4.2.1.20
   indole + D-glyceraldehyde 3-phosphate <-> (1S,2R)-1-C-(indol-3-yl)glycerol 3-phosphate(2-)  (intracellular)
   Genes: Rta_28230 or MetaCyc_GHCU_2896_MONOMER or MetaCyc_GHCU_2897_MONOMER

3. 1-(2-Carboxyphenylamino)-1-deoxy-D-ribulose-5-phosphate carboxy-lyase(cyclizing), EC 4.1.1.48
   H(+) + 1-(2-carboxylatophenylamino)-1-deoxy-D-ribulose 5-phosphate(3-) <-> CO(2) + H2O + (1S,2R)-1-C-(indol-3-yl)glycerol 3-phosphate(2-)  (intracellular)
   Genes: Rta_35790 or MetaCyc_GHCU_3679_MONOMER

4. prephenate hydro-lyase (decarboxylating; phenylpyruvate-forming), EC 1.3.1.12, 4.2.1.51, 4.2.1.91
   H(+) + prephenate <-> CO(2) + H2O + keto-phenylpyruvate  (intracellular)
   Genes: Rta_13670 or MetaCyc_GHCU_1407_MONOMER

5. L-arogenate hydro-lyase (decarboxylating; L-phenylalanine-forming), EC 4.2.1.51, 4.2.1.91
   H(+) + L-arogenate(1-) <-> CO(2) + H2O + L-phenylalanine  (intracellular)
   Genes: Rta_13670

6. Prephenate:NAD+ oxidoreductase(decarboxylating), EC 1.3.1.12, 1.3.1.43, 1.3.1.52
   prephenate + NAD(+) <-> NADH(2-) + CO(2) + 3-(4-hydroxyphenyl)pyruvate  (intracellular)
   Genes: Rta_13660 or MetaCyc_GHCU_1406_MONOMER

7. L-tyrosine:2-oxoglutarate aminotransferase, EC 2.6.1.1, 2.6.1.5, 2.6.1.57, 2.6.1.9
   2-oxoglutarate + L-tyrosine zwitterion <-> 3-(4-hydroxyphenyl)pyruvate + L-glutamate  (intracellular)
   Genes: Rta_29290 or Rta_08240 or Rta_16440 or Rta_18330 or MetaCyc_GHCU_1886_MONOMER

8. Prephenate:NADP+ oxidoreductase(decarboxylating), EC 1.3.1.13, 1.3.1.43
   CO(2) + 3-(4-hydroxyphenyl)pyruvate + NADPH <-> NADP(+) + prephenate  (intracellular)
   Genes: Rta_13660 or MetaCyc_GHCU_1406_MONOMER

9. Shikimate:NADP+ 3-oxidoreductase, EC 1.1.1.25, 1.1.1.282
   H(+) + NADPH + 3-Dehydroshikimate <-> NADP(+) + shikimate  (intracellular)
   Genes: Rta_09870 or MetaCyc_GHCU_1019_MONOMER

10. ATP:shikimate 3-phosphotransferase, EC 2.7.1.71
   H(+) + 3-phosphoshikimate + ADP <-> ATP + shikimate  (intracellular)
   Genes: Rta_08020 or MetaCyc_GHCU_830_MONOMER

11. Shikimate:pyrroloquinoline-quinone 3-oxidoreductase, EC 1.1.5.8, 1.1.99.25
   3-Dehydroshikimate + pyrroloquinoline quinol(3-) <-> pyrroloquinoline quinone + shikimate  (intracellular)
   Genes: Rta_09870

12. shikimate:NAD+ 3-oxidoreductase, EC 1.1.1.-, 1.1.1.25, 1.1.1.282
   H(+) + NADH(2-) + 3-Dehydroshikimate <-> shikimate + NAD(+)  (intracellular)
   Genes: Rta_09870

13. L-phenylalanine:NAD+ oxidoreductase (deaminating), EC 1.4.1.20, 1.4.1.9
   H2O + NAD(+) + L-phenylalanine <-> H(+) + NADH(2-) + NH4(+) + keto-phenylpyruvate  (intracellular)
   Genes: Rta_08240 or Rta_16440 or Rta_18330 or Rta_29290

14. chorismate pyruvate-lyase (amino-accepting; anthranilate-forming), EC 4.1.3.27
   H(+) + anthranilate + H2O + pyruvate <-> NH4(+) + chorismate(2-)  (intracellular)
   Genes: Rta_35830 or Rta_35840

15. 5-O-(1-Carboxyvinyl)-3-phosphoshikimate phosphate-lyase (chorismate-forming), EC 4.2.3.5
   chorismate(2-) + phosphate <-> 5-O-(1-carboxylatovinyl)-3-phosphonatoshikimate  (intracellular)
   Genes: Rta_14580 or MetaCyc_GHCU_1503_MONOMER

16. Phosphoenolpyruvate:3-phosphoshikimate 5-O-(1-carboxyvinyl)-transferase, EC 2.5.1.19
   3-phosphoshikimate + phosphoenolpyruvate <-> 5-O-(1-carboxylatovinyl)-3-phosphonatoshikimate + phosphate  (intracellular)
   Genes: Rta_13650 or MetaCyc_GHCU_1405_MONOMER

17. Chorismate pyruvate-lyase (amino-accepting), EC 4.1.3.27
   H(+) + anthranilate + pyruvate + L-glutamate <-> chorismate(2-) + L-glutamine zwitterion  (intracellular)
   Genes: Rta_35830 or Rta_35840 or MetaCyc_GHCU_3684_MONOMER

18. Chorismate pyruvatemutase, EC 5.4.99.5
   chorismate(2-) <-> prephenate  (intracellular)
   Genes: Rta_13670 or MetaCyc_GHCU_1407_MONOMER

19. L-arogenate:2-oxoglutarate aminotransferase, EC 2.6.1.57, 2.6.1.78
   oxaloacetate + L-arogenate(1-) <-> L-aspartate(1-) + prephenate  (intracellular)
   Genes: Rta_18330

20. L-arogenate:2-oxoglutarate aminotransferase, EC 2.6.1.79
   2-oxoglutarate + L-arogenate(1-) <-> prephenate + L-glutamate  (intracellular)
   Genes: Rta_18330

21. L-Phenylalanine:2-oxoglutarate aminotransferase, EC 2.6.1.1, 2.6.1.24, 2.6.1.42, 2.6.1.5, 2.6.1.57, 2.6.1.58, 2.6.1.60, 2.6.1.7, 2.6.1.9
   2-oxoglutarate + L-phenylalanine <-> keto-phenylpyruvate + L-glutamate  (intracellular)
   Genes: Rta_18330 or Rta_08240 or Rta_16440 or Rta_29290 or MetaCyc_GHCU_1563_MONOMER or MetaCyc_GHCU_1886_MONOMER or MetaCyc_GHCU_2471_MONOMER or MetaCyc_GHCU_2722_MONOMER or MetaCyc_GHCU_3004_MONOMER

22. L-Phenylalanine:oxygen oxidoreductase (deaminating), EC 1.4.3.2
   H2O + dioxygen + L-phenylalanine <-> NH4(+) + keto-phenylpyruvate + hydrogen peroxide  (intracellular)
   Genes: Rta_08240 or Rta_16440 or Rta_18330 or Rta_29290

23. L-Tyrosine:oxygen oxidoreductase (deaminating), EC 1.4.3.2
   H(+) + H2O + dioxygen + L-tyrosine zwitterion <-> H(+) + NH4(+) + 3-(4-hydroxyphenyl)pyruvate + hydrogen peroxide  (intracellular)
   Genes: Rta_08240 or Rta_16440 or Rta_18330 or Rta_29290

24. L-tyrosine:pyruvate aminotransferase, EC 2.6.1.58
   pyruvate + L-tyrosine zwitterion <-> 3-(4-hydroxyphenyl)pyruvate + L-alanine zwitterion  (intracellular)
   Genes: Rta_08240 or Rta_16440 or Rta_18330 or Rta_29290

25. L-phenylalanine:pyruvate aminotransferase, EC 2.6.1.58
   pyruvate + L-phenylalanine <-> keto-phenylpyruvate + L-alanine zwitterion  (intracellular)
   Genes: Rta_08240 or Rta_16440 or Rta_18330 or Rta_29290

26. L-Phenylalanine,tetrahydrobiopterin:oxygen oxidoreductase (4-hydroxylating), EC 1.14.16.1
   5,6,7,8-tetrahydrobiopterin + dioxygen + L-phenylalanine <-> H2O + D-erythro-7,8-dihydrobiopterin + L-tyrosine zwitterion  (intracellular)
   Genes: Rta_05490

27. L-serine hydro-lyase (adding indole; L-tryptophan-forming), EC 4.2.1.122, 4.2.1.20
   H2O + L-tryptophan zwitterion <-> indole + L-serine  (intracellular)
   Genes: Rta_28220 or Rta_28230 or MetaCyc_GHCU_2896_MONOMER

28. Phosphoenolpyruvate:D-erythrose-4-phosphate C-(1-carboxyvinyl)transferase (phosphate hydrolysing, 2-carboxy-2-oxoethyl-forming), EC 2.5.1.54, 4.1.2.15
   H2O + D-erythrose 4-phosphate(2-) + phosphoenolpyruvate <-> 7-phospho-2-dehydro-3-deoxy-D-arabino-heptonate + phosphate  (intracellular)
   Genes: Rta_09930 or MetaCyc_GHCU_1025_MONOMER

29. 2-Dehydro-3-deoxy-D-arabino-heptonate 7-phosphate phosphate-lyase (cyclyzing), EC 4.2.3.4, 4.6.1.3
   (-)-3-dehydroquinate + phosphate <-> 7-phospho-2-dehydro-3-deoxy-D-arabino-heptonate  (intracellular)
   Genes: Rta_08030 or MetaCyc_GHCU_831_MONOMER

30. N-(5-Phospho-D-ribosyl)anthranilate:pyrophosphate phosphoribosyl-transferase, EC 2.4.2.18
   anthranilate + 5-phosphoribosyl diphosphate <-> diphosphate(3-) + N-(5-phosphonato-beta-D-ribosyl)anthranilate  (intracellular)
   Genes: Rta_35800 or MetaCyc_GHCU_2736_MONOMER or MetaCyc_GHCU_3680_MONOMER or MetaCyc_GHCU_3683_MONOMER

31. N-(5-Phospho-beta-D-ribosyl)anthranilate ketol-isomerase, EC 5.3.1.24
   N-(5-phosphonato-beta-D-ribosyl)anthranilate <-> 1-(2-carboxylatophenylamino)-1-deoxy-D-ribulose 5-phosphate(3-)  (intracellular)
   Genes: Rta_28210 or MetaCyc_GHCU_2895_MONOMER

32. 3-Dehydroquinate hydro-lyase, EC 4.2.1.10
   H2O + 3-Dehydroshikimate <-> (-)-3-dehydroquinate  (intracellular)
   Genes: Rta_09280 or MetaCyc_GHCU_961_MONOMER

Subsystem: Phenylalanine, tyrosine and tryptophan biosynthesis